De Novo Triacylglycerol Biosynthesis TG(18:1(9Z)/18:1(11Z)/20:1(11Z)) (SMP0022280, PW023155)

Organism: Homo sapiens
Category: Metabolite Pathway / Metabolic

Summary:
A triglyceride (TG, triacylglycerol, TAG, or triacylglyceride) is an ester derived from glycerol and three fatty acids. Triglycerides are the main constituents of body fat in humans and other animals, as well as vegetable fat. They are also present in the blood to enable the bidirectional transference of adipose fat and blood glucose from the liver, and are a major component of human skin oils. (Wikipedia) De novo biosynthesis of triglycerides is also known as the phosphatidic acid pathway, and it is mainly associated with the liver and adipose tissue. All membrane-localized enzymes are coloured dark green in the image. First, dihydroxyacetone phosphate (or glycerone phosphate) from glycolysis is used by the cytosolic enzyme glycerol-3-phosphate dehydrogenase [NAD(+)] to synthesize sn-glycerol 3-phosphate. Second, the mitochondrial outer membrane enzyme glycerol-3-phosphate acyltransferase esterifies an acyl-group to the sn-1 position of sn-glycerol 3-phosphate to form 1-acyl-sn-glycerol 3-phosphate (lysophosphatidic acid or LPA). The next three steps are localized to the endoplasmic reticulum membrane. The enzyme 1-acyl-sn-glycerol-3-phosphate acyltransferase converts LPA into phosphatidic acid (1,2-diacyl-sn-glycerol 3-phosphate) by esterifying an acyl-group to the sn-2 position of the glycerol backbone. Next, magnesium-dependent phosphatidate phosphatase catalyzes the conversion of phosphatidic acid into diacylglycerol. Last, the enzyme diacylglycerol O-acyltransferase synthesizes triacylglycerol from diacylglycerol and a fatty acyl-CoA.

Proteins:
Glycerol-3-phosphate acyltransferase 1, mitochondrial (GPAM, Q9HCL2); Glycerol-3-phosphate dehydrogenase [NAD(+)], cytoplasmic (GPD1, P21695); 1-acyl-sn-glycerol-3-phosphate acyltransferase alpha (AGPAT1, Q99943); Diacylglycerol O-acyltransferase 1 (DGAT1, O75907); Phosphatidate phosphatase LPIN1 (LPIN1, Q14693)

Metabolites:
Coenzyme A; DG(18:1(9Z)/18:1(11Z)/0:0); Dihydroxyacetone phosphate; Glycerol 3-phosphate; Gondoyl-CoA; Hydrogen Ion; LPA(18:1(9Z)/0:0); NAD; NADH; Oleoyl-CoA; PA(18:1(9Z)/18:1(11Z)); Phosphate; TG(18:1(9Z)/18:1(11Z)/20:1(11Z)); Water; cis-Vaccenoyl-CoA

Reactions:
1. NADH + Dihydroxyacetone phosphate + Hydrogen Ion => NAD + Glycerol 3-phosphate; catalyst: Glycerol-3-phosphate dehydrogenase [NAD(+)], cytoplasmic (GPD1)
2. Oleoyl-CoA + Glycerol 3-phosphate => Coenzyme A + LPA(18:1(9Z)/0:0); catalyst: Glycerol-3-phosphate acyltransferase 1, mitochondrial (GPAM)
3. LPA(18:1(9Z)/0:0) + cis-Vaccenoyl-CoA => Coenzyme A + PA(18:1(9Z)/18:1(11Z)); catalyst: 1-acyl-sn-glycerol-3-phosphate acyltransferase alpha (AGPAT1)
4. Water + PA(18:1(9Z)/18:1(11Z)) => DG(18:1(9Z)/18:1(11Z)/0:0) + Phosphate; catalyst: Phosphatidate phosphatase LPIN1 (LPIN1)
5. DG(18:1(9Z)/18:1(11Z)/0:0) + Gondoyl-CoA => Coenzyme A + TG(18:1(9Z)/18:1(11Z)/20:1(11Z)); catalyst: Diacylglycerol O-acyltransferase 1 (DGAT1)

Linked pathways:
Glycolysis via Dihydroxyacetone phosphate

References:
PMID 18238778, PMID 21873652, PMID 16214399, PMID 8944226, PMID 24549054, PMID 7772607, PMID 14702039, PMID 17974005